One subsystem of Arnold2014 (HAHerrmann/FluxSamplingComparison), a genome-scale metabolic model of Arabidopsis thaliana: 4 reactions and 13 genes.

reaction | equation | compartment | EC | gene rule | PMID
PGA kinase | ATP + 3-Phosphoglycerate ⇌ ADP + 3-Phospho-D-glyceroyl phosphate | chloroplast | 2.7.2.3 | PGK1 or AT1G56190 | -
TP isomerase | Glyceraldehyde 3-phosphate ⇌ Dihydroxyacetone phosphate | chloroplast | 5.3.1.1 | 2*(TPI or TIM) | -
FBP aldolase | Glyceraldehyde 3-phosphate + Dihydroxyacetone phosphate ⇌ Fructose 1,6-bisphosphate | chloroplast | 4.1.2.13 | 4*(PDE345 or FBA5 or FBA8 or FBA2 or FBA4 or FBA1) | -
FBPase_h | H2O, water + Fructose 1,6-bisphosphate → Orthophosphate + Fructose 6-phosphate | chloroplast | 3.1.3.11 | 4*(HCEF1) | -

Genes: PGK1, AT1G56190, 2*, TPI, TIM, 4*, PDE345, FBA5, FBA8, FBA2, FBA4, FBA1, HCEF1

Subsystem: Calvin-Benson cycle, glycolysis